AGORA2 Enterococcus faecium Com12, a genome-scale metabolic model of Enterococcus faecium Com12: subsystems with one or two reactions

Chlorocyclohexane and chlorobenzene degradation
- 2-Chloro-cis,cis-muconate + H+ ⇌ Hydrochloric Acid + trans-4-Carboxymethylenebut-2-en-4-olide in the cytosol. 2-chloro-2,5-dihydro-5-oxofuran-2-acetate lyase (decyclizing), encoded by WP_002314426.1 or WP_025477051.1 or WP_002314343.1.
- 2-Chloro-2,5-dihydro-5-oxofuran-2-acetate ⇌ 3-Chloro-cis,cis-muconate + H+ in the cytosol. (2R)-2-chloro-2,5-dihydro-5-oxofuran-2-acetate lyase (ring-opening), encoded by WP_025477051.1 or WP_002314426.1 or WP_002314343.1.

Benzoate degradation
- 2-Hydroxymuconate ⇌ 4-Oxalocrotonate in the cytosol. 4-oxalocrotonate tautomerase (EC 5.3.2.6), encoded by EFVG_RS14360 or E6A31_RS04380.
- 2-Carboxy-2,5-dihydro-5-oxofuran-2-acetate + H+ → 5-Oxo-4,5-dihydrofuran-2-acetate + CO2 in the cytosol. 4-carboxymuconolactone decarboxylase (EC 4.1.1.44), encoded by WP_002308852.1 or EFVG_RS07430.

Carbon fixation pathways in prokaryotes
- 3-hydroxypropanoyl-CoA(4-) ⇌ H2O + acryloyl-CoA(4-) in the cytosol. 3-Hydroxypropionyl-CoA hydro-lyase, encoded by WP_002291977.1.

Aminobenzoate degradation
- 4-nitrophenyl phosphate(2-) + H2O → H+ + phosphate + 4-Hydroxynitrobenzene, p-Nitrophenol in the cytosol. 4-Nitrophenyl phosphate phosphohydrolase (EC 3.1.3.1, 3.1.3.2, 3.1.3.41), encoded by WP_002313583.1 or WP_002316466.1.
- Aryl dialkyl phosphate + H2O ⇌ Dialkyl phosphate + H+ + Phenol in the cytosol. Aryl dialkyl phosphate hydrolase, encoded by WP_002308893.1 or EFVG_RS07605.

Butanoate metabolism
- (S)-2-Acetolactate + H+ → (R)-Acetoin + CO2 in the cytosol. acetolactate decarboxylase (EC 4.1.1.5), encoded by WP_002313570.1 or EFVG_RS07050.
- (R)-Acetoin + CoA + NAD+ ⇌ Acetaldehyde + Acetyl-CoA + H+ + NADH in the cytosol. acetoin dehydrogenase complex (EC 2.3.1.190), no gene assigned.

Phosphonate and phosphinate metabolism
- (2-Aminoethyl)phosphonate + Pyruvate → L-alanine + Phosphonoacetaldehyde in the cytosol. 2 aminoethylphosphonate pyruvate transaminase (EC 2.6.1.37), encoded by EFVG_RS07610.

Zeatin biosynthesis
- O-Acetyl-L-serine + trans-Zeatin ⇌ Acetate + H+ + Lupinate in the cytosol. O-Acetyl-L-serine acetate-lyase (adding N6-substituted adenine), encoded by WP_002313693.1.

Atrazine degradation
- Biuret + H2O ⇌ Allophanate + Ammonium in the cytosol. biuret amidohydrolase, encoded by WP_002309767.1 or EFVG_RS11770 or WP_002310429.1 or EFVG_RS16215.
- Biuret + H2O + H+ ⇌ CO2 + Ammonium + Urea in the cytosol. Biuret amidohydrolase, encoded by WP_002309767.1 or WP_002310429.1 or EFVG_RS11770 or EFVG_RS16215.

C5-branched dibasic acid metabolism
- (3S)-Citryl-CoA ⇌ Acetyl-CoA + H+ + Oxaloacetate in the cytosol. (3S)-citryl-CoA oxaloacetate-lyase (acetyl-CoA-forming), encoded by WP_002289159.1.
- 2-Oxobutanoate + CO2 ⇌ H+ + Methyloxaloacetate in the cytosol. methyloxaloacetate carboxy-lyase (2-oxobutanoate-forming), encoded by EFVG_RS12050 or WP_002293367.1.

Toluene degradation
- 4-Methylmuconolactone ⇌ 3-Methylmuconolactone in the cytosol. 4-Carboxymethyl-4-methylbut-2-en-1,4-olide methylmutase, encoded by WP_002309494.1.

Heme synthesis
- Coproporphyrinogen III + 2 H+ + O2 → 2 CO2 + 2 H2O + Protoporphyrinogen IX in the cytosol. Coproporphyrinogen Oxidase (O2 Required) (EC 1.3.3.3), encoded by EFVG_RS07825.

Methane metabolism
- alpha,beta-Dihydroxyethyl-ThDP + formaldehyde ⇌ glycerone + H+ + Thiamine diphosphate in the cytosol. alpha,beta-Dihydroxyethyl-TPP:formaldehyde glycolaldehydetransferase, encoded by WP_002309181.1.
- formaldehyde + D-xylulose 5-phosphate(2-) ⇌ glycerone + Glyceraldehyde 3-phosphate in the cytosol. D-Xylulose-5-phosphate:formaldehyde glycolaldehydetransferase, encoded by WP_002309181.1.

Histidine metabolism
- N-Formimidoyl-L-glutamate + H2O + H+ → Formamide + L-glutamate in the cytosol. formimidoylglutamase (EC 3.5.3.8), encoded by EFVG_RS09910.
- H2O + N-Formyl-L-aspartate ⇌ L-aspartate + Formate in the cytosol. N-Formyl-L-aspartate amidohydrolase, encoded by EFVG_RS05070.

Heparan sulfate degradation
- H2O + Lactulose → D-Fructose + D-Galactose in the cytosol. B-galactosidase (Lactulose), encoded by 565662.4.1829_15.peg or 565662.4.251_13.peg or 565662.4.252_14.peg.

Geraniol degradation
- Geranyl diphosphate + H2O ⇌ (3R)-Linalool + Diphosphate in the cytosol. geranyl-diphosphate diphosphate-lyase [(3R)-linalool-forming], encoded by EFVG_RS13245 or WP_002310148.1.
- H2O + NAD+ + trans-Citral ⇌ Geranic acid + 2 H+ + NADH in the cytosol. geranial:NAD+ oxidoreductase, encoded by WP_002313336.1 or EFVG_RS04790.

tRNA Charging
- ATP + L-glutamate + tRNA (Glu) → AMP + L-Glutamyl-tRNA(Glu) + Diphosphate in the cytosol. Glutamyl-tRNA synthetase (EC 6.1.1.17), encoded by EFVG_RS16035.

Glycosphingolipid metabolism
- gibberellin A1(1-) + H2O → GA2 + D-Galactose in the cytosol. Beta-Galactosidase (EC 3.2.1.23), encoded by WP_002314131.1 or WP_002306525.1.

Arachidonic acid metabolism
- 5(S)-HPETE(1-) + 2 Reduced glutathione → 5(S)-HETE + Oxidized glutathione + H2O in the cytosol. Glutathione Peroxidase (EC 1.11.1.9), encoded by WP_002308095.1.

Biosynthesis of siderophore group nonribosomal peptides
- H2O + Isochorismate → 2,3-Dihydro-2,3-dihydroxybenzoate + Pyruvate in the cytosol. isochorismatase (EC 3.3.2.1), encoded by EFVG_RS08475 or WP_002308201.1 or WP_002300333.1 or EFVG_RS04945 or WP_002320407.1 or WP_002313719.1.

Lipopolysaccharide biosynthesis
- CTP + 3-Deoxy-D-manno-2-octulosonate → CMP-3-deoxy-D-manno-octulosonate + Diphosphate in the cytosol. 3-deoxy-manno-octulosonate cytidylyltransferase (EC 2.7.7.38), encoded by WP_002308898.1 or EFVG_RS07645.
- dTDP-4-dehydro-6-deoxy-L-mannose(2-) + H+ + NADPH ⇌ dTDP-L-rhamnose + NADP+ in the cytosol. dTDP-4-dehydrorhamnose reductase, reversible (EC 1.1.1.133), encoded by EFVG_RS14780 or EFVG_RS14780.

Histone phosphorylation
- Protein serine ⇌ [Protein]-D-serine in the cytosol. [Protein]-L-serine epimerase, encoded by WP_002316225.1 or EFVG_RS09555 or WP_002332339.1.
- ATP + Protein histidine → ADP + H+ + Protein N-pros-phosphohistidine in the cytosol. ATP:protein-L-histidine N(pi)-phosphotransferase, encoded by EFVG_RS14175 or WP_002309945.1.

Limonene and pinene degradation
- cis-2-Methyl-5-isopropylhexa-2,5-dienal + H2O + NAD+ ⇌ cis-2-Methyl-5-isopropylhexa-2,5-dienoic acid + 2 H+ + NADH in the cytosol. cis-2-Methyl-5-isopropylhexa-2,5-dienal dehydrogenase, encoded by EFVG_RS04790 or WP_002313336.1.
- H2O + NAD+ + trans-2-Methyl-5-isopropylhexa-2,5-dienal ⇌ 2 H+ + NADH + trans-2-Methyl-5-isopropylhexa-2,5-dienoic acid in the cytosol. trans-2-Methyl-5-isopropylhexa-2,5-dienal dehydrogenase, encoded by WP_002313336.1 or EFVG_RS04790.

Primary amine metabolism
- H2O + N-Methyl-2-oxoglutaramate ⇌ 2-Oxoglutarate + methylammonium in the cytosol. N-Methyl-2-oxoglutaramate methylamidohydrolase, encoded by WP_002306591.1.

Unassigned
- H+ + Oxaloacetate → CO2 + Pyruvate in the cytosol. Oxaloacetate Decarboxylase (EC 1.1.1.38, 1.1.1.40, 4.1.1.-, 4.1.1.3), encoded by EFVG_RS11010 or EFVG_RS10975 or EFVG_RS10980 or (WP_002293367.1 or EFVG_RS12050).
- ATP + D-glycerate → 3-Phospho-D-glycerate + ADP + H+ in the cytosol. ATP:(R)-Glycerate 3-Phosphotransferase Ec:2.7.1.31, encoded by EFVG_RS05550 or WP_002292114.1 or WP_002313422.1 or EFVG_RS07885 or EFVG_RS08215.

Cyanoamino acid metabolism
- (Z)-Phenylacetaldehyde oxime ⇌ Benzyl cyanide + H2O in the cytosol. (Z)-phenylacetaldehyde-oxime hydro-lyase, encoded by WP_002313979.1 or EFVG_RS11875.

Aminophosphonate metabolism
- H2O + Phosphonoacetaldehyde → Acetaldehyde + phosphate in the cytosol. phosphonoacetaldehyde hydrolase (EC 3.11.1.1), encoded by EFVG_RS07605 or WP_002308893.1.

Oxidative phosphorylation
- H2O + Diphosphate → H+ + 2 phosphate in the cytosol. Inorganic Diphosphatase (EC 3.6.1.1), encoded by EFVG_RS10190 or WP_002309544.1.

Porphyrin and chlorophyll metabolism
- H2O + Pheophorbide a ⇌ CO2 + methanol + Pyropheophorbide a in the cytosol. pheophorbide-a hydrolase (decarboxylating), encoded by EFVG_RS17305 or WP_002314467.1.

Lipoate metabolism
- ATP + Lipoate ⇌ lipoyl-AMP(1-) + Diphosphate in the cytosol. RE1944 (EC 2.3.1.65), encoded by EFVG_RS15155.

Carbon fixation in photosynthetic organisms
- H2O + Sedoheptulose 1,7-bisphosphate → phosphate + Sedoheptulose 7-phosphate in the cytosol. Sedoheptulose 1,7-bisphosphate 1-phosphohydrolase, encoded by EFVG_RS16990.

Taurine and hypotaurine metabolism
- H2O + Hypotaurine + NAD+ ⇌ H+ + NADH + Taurine in the cytosol. Hypotaurine:NAD+ Oxidoreductase, encoded by WP_002314252.1.

CoA catabolism
- N-[(R)-pantothenoyl]-L-cysteinate + ATP ⇌ N-((R)-4-Phosphopantothenoyl)-L-cysteine + ADP + H+ in the cytosol. ATP:Pantothenate 4-Phosphotransferase (EC 2.7.1.33), encoded by EFVG_RS11090.

Bile acid synthesis
- NAD+ + 5beta-cholestane-3alpha,7alpha,26-triol ⇌ H+ + NADH + 3alpha,7alpha-dihydroxy-5beta-cholestan-26-al in the cytosol. Alcohol Dehydrogenase Bile Acid Biosynthesis, encoded by EFVG_RS11950 or WP_002292500.1 or EFVG_RS13375 or WP_002313980.1.